protein S-nitrosylation and denitrosylation in an organism or community that the file does not name
Subsystem of bin_024 (David-Lee86/min-com-choc), a genome-scale metabolic model of an organism or community that the file does not name. It holds 5 reactions and 5 genes.

reaction | equation | compartment | EC | gene rule | PMID
RXN-17884 | S-nitrosoglutathione + NADH + H+ -> S-(hydroxysulfenamide)glutathione + NAD+ | cytosol | - | (bin_024_contig27_32365_33126_-) or (bin_024_contig27_33095_33478_-) or (bin_024_contig15_1968_2510_+) or (bin_024_contig15_1346_2170_+) or (bin_024_contig106_13188_14303_-) | -
RXN-17886 | S-(hydroxysulfenamide)glutathione + glutathione -> glutathione disulfide + hydroxylamine | cytosol | - | - | -
HYDROXYLAMINE-REDUCTASE-NADH-RXN: Ammonia:(acceptor) oxidoreductase | 2 H+ + hydroxylamine + NADH -> ammonium + H2O + NAD+ | cytosol | - | - | -
RXN-17880 | a [protein]-L-cysteine + nitric oxide + dioxygen -> a [protein] 3-nitrosothio-L-alanine + superoxide + H+ | cytosol | - | - | -
RXN-17887 | a [protein] 3-nitrosothio-L-alanine + glutathione <-> a [protein]-L-cysteine + S-nitrosoglutathione | cytosol | - | - | -